Alanine, aspartate and glutamate metabolism - Burkholderia cenocepacia J2315
KEGG pathway bcj00250
Organism: Burkholderia cenocepacia J2315 (Prokaryotes > Bacteria > Betaproteobacteria > Burkholderia)
The steps and any description are KEGG's general ones. This genome's genes are matched to them by orthology.
Class: Metabolism > Amino acid metabolism

GABA (gamma-Aminobutyrate) shunt (module M00027, partly present):
1. L-Glutamate => 4-Aminobutanoate. Reaction R00261. No gene is listed for this step.
2. 4-Aminobutanoate <=> Succinate semialdehyde. 4-Aminobutanoate + 2-Oxoglutarate <=> Succinate semialdehyde + L-Glutamate (R01648, EC 2.6.1.19). Catalysed by 4-aminobutyrate aminotransferase: BCAM2561.
3. Succinate semialdehyde => Succinate. Succinate semialdehyde + NAD+ + H2O <=> Succinate + NADH + H+ (R00713, EC 1.2.1.16, 1.2.1.24). Catalysed by succinate-semialdehyde dehydrogenase / glutarate-semialdehyde dehydrogenase: BCAM1542, gabD (BCAM2562), gabD (BCAS0381); succinate-semialdehyde dehydrogenase: BCAL1183. Alternatively: Succinate semialdehyde + NADP+ + H2O <=> Succinate + NADPH + H+ (R00714, EC 1.2.1.16, 1.2.1.79). Catalysed by succinate-semialdehyde dehydrogenase / glutarate-semialdehyde dehydrogenase: BCAM1542, gabD; succinate-semialdehyde dehydrogenase: BCAL1183.

Further reactions:
L-Glutamate <=> Ammonia + 2-Oxoglutarate. L-Glutamate + NAD+ + H2O <=> 2-Oxoglutarate + Ammonia + NADH + H+ (R00243, EC 1.4.1.2, 1.4.1.3). Catalysed by glutamate dehydrogenase (NAD(P)+): BCAL3359; glutamate dehydrogenase: BCAM1822.
L-Glutamate <=> Ammonia + 2-Oxoglutarate. L-Glutamate + NADP+ + H2O <=> 2-Oxoglutarate + Ammonia + NADPH + H+ (R00248, EC 1.4.1.13, 1.4.1.3). Catalysed by glutamate dehydrogenase (NAD(P)+): BCAL3359; glutamate synthase (NADPH) large chain: glt1 (BCAL0289); glutamate synthase (NADPH) small chain: glt2 (BCAL0290).
L-Glutamine + 2-Oxoglutarate => L-Glutamate. 2 L-Glutamate + NADP+ <=> L-Glutamine + 2-Oxoglutarate + NADPH + H+ (R00114, EC 1.4.1.13). Catalysed by glutamate synthase (NADPH) large chain: glt1; glutamate synthase (NADPH) small chain: glt2.
L-Glutamate => L-Glutamine. ATP + L-Glutamate + Ammonia <=> ADP + Orthophosphate + L-Glutamine (R00253, EC 6.3.1.2). Catalysed by glutamine synthetase: BCAL0600, glnA (BCAL2224), BCAL2238, puuA (BCAM2094).
L-Glutamine => Ammonia + L-Glutamate. L-Glutamine + H2O <=> L-Glutamate + Ammonia (R00256, EC 3.5.1.2, 6.3.5.5). Catalysed by glutaminase: glsA (BCAM2176); carbamoyl-phosphate synthase large subunit: carB (BCAL1262); carbamoyl-phosphate synthase small subunit: carA (BCAL1260).
L-Glutamine => Carbamoyl phosphate. 2 ATP + L-Glutamine + HCO3- + H2O <=> 2 ADP + Orthophosphate + L-Glutamate + Carbamoyl phosphate (R00575, EC 6.3.5.5). Catalysed by carbamoyl-phosphate synthase large subunit: carB; carbamoyl-phosphate synthase small subunit: carA.
L-Glutamine => D-Glucosamine 6-phosphate. L-Glutamine + D-Fructose 6-phosphate <=> L-Glutamate + D-Glucosamine 6-phosphate (R00768, EC 2.6.1.16). Catalysed by glutamine---fructose-6-phosphate transaminase (isomerizing): glmS1 (BCAL0611), BCAL0779, glmS3 (BCAL1321), glmS2 (BCAM0478), glmS4 (BCAM1224).
L-Glutamine => 5-Phosphoribosylamine. 5-Phosphoribosylamine + Diphosphate + L-Glutamate <=> L-Glutamine + 5-Phospho-alpha-D-ribose 1-diphosphate + H2O (R01072, EC 2.4.2.14). Catalysed by amidophosphoribosyltransferase: purF (BCAM0998).
(S)-1-Pyrroline-5-carboxylate <=> L-Glutamate. (S)-1-Pyrroline-5-carboxylate + NAD+ + 2 H2O <=> L-Glutamate + NADH + H+ (R00707, EC 1.2.1.88). Catalysed by RHH-type transcriptional regulator, proline utilization regulon repressor / proline dehydrogenase / delta 1-pyrroline-5-carboxylate dehydrogenase: putA (BCAL0042).
(S)-1-Pyrroline-5-carboxylate <=> L-Glutamate. (S)-1-Pyrroline-5-carboxylate + NADP+ + 2 H2O <=> L-Glutamate + NADPH + H+ (R00708, EC 1.2.1.88). Catalysed by RHH-type transcriptional regulator, proline utilization regulon repressor / proline dehydrogenase / delta 1-pyrroline-5-carboxylate dehydrogenase: putA.
L-Alanine <=> Pyruvate. L-Alanine + 2-Oxoglutarate <=> Pyruvate + L-Glutamate (R00258, EC 2.6.1.2). Catalysed by alanine-synthesizing transaminase: BCAL1927.
Pyruvate => L-Alanine. L-Alanine + NAD+ + H2O <=> Pyruvate + Ammonia + NADH + H+ (R00396, EC 1.4.1.1). Catalysed by alanine dehydrogenase: ald (BCAM1353).
L-Aspartate => Oxaloacetate. L-Aspartate + H2O + Oxygen <=> Oxaloacetate + Ammonia + Hydrogen peroxide (R00357, EC 1.4.3.16). Catalysed by L-aspartate oxidase: nadB (BCAL2716).
L-Asparagine => L-Aspartate. L-Asparagine + H2O <=> L-Aspartate + Ammonia (R00485, EC 3.5.1.1). Catalysed by L-asparaginase: ansB (BCAL1953); L-asparaginase / beta-aspartyl-peptidase: BCAM1291.
L-Aspartate => Fumarate. L-Aspartate <=> Fumarate + Ammonia (R00490, EC 4.3.1.1). Catalysed by aspartate ammonia-lyase: aspA (BCAM1190).
L-Aspartate <=> L-Asparagine. ATP + L-Aspartate + L-Glutamine + H2O <=> AMP + Diphosphate + L-Asparagine + L-Glutamate (R00578, EC 6.3.5.4). Catalysed by asparagine synthase (glutamine-hydrolysing): BCAL1839, BCAM2044.
L-Aspartate => N6-(1,2-Dicarboxyethyl)-AMP. GTP + IMP + L-Aspartate <=> GDP + Orthophosphate + N6-(1,2-Dicarboxyethyl)-AMP (R01135, EC 6.3.4.4). Catalysed by adenylosuccinate synthase: purA (BCAL1873), BCAS0771.
N6-(1,2-Dicarboxyethyl)-AMP => Fumarate. N6-(1,2-Dicarboxyethyl)-AMP <=> Fumarate + AMP (R01083, EC 4.3.2.2). Catalysed by adenylosuccinate lyase: purB (BCAL3361).
L-Aspartate => N-Carbamoyl-L-aspartate. Carbamoyl phosphate + L-Aspartate <=> Orthophosphate + N-Carbamoyl-L-aspartate (R01397, EC 2.1.3.2). Catalysed by aspartate carbamoyltransferase catalytic subunit: pyrB (BCAL3139), pyrB (BCAM2006).
L-Aspartate => N-(L-Arginino)succinate. ATP + L-Citrulline + L-Aspartate <=> AMP + Diphosphate + N-(L-Arginino)succinate (R01954, EC 6.3.4.5). Catalysed by argininosuccinate synthase: argG (BCAM0746).
N-(L-Arginino)succinate => Fumarate. N-(L-Arginino)succinate <=> Fumarate + L-Arginine (R01086, EC 4.3.2.1). Catalysed by argininosuccinate lyase: argH (BCAL2638).

Compounds on the reference map, across all species:
Ammonia; Pyruvate; L-Glutamate; 2-Oxoglutarate; Oxaloacetate; L-Alanine; Succinate; L-Aspartate; L-Glutamine; Fumarate; L-Asparagine; Citrate; Carbamoyl phosphate; Succinate semialdehyde; 4-Aminobutanoate; D-Glucosamine 6-phosphate; D-Aspartate; N-Carbamoyl-L-aspartate; 2-Oxoglutaramate; N-Acetyl-L-aspartate; 2-Oxosuccinamate; 5-Phosphoribosylamine; N-(L-Arginino)succinate; N6-(1,2-Dicarboxyethyl)-AMP; (S)-1-Pyrroline-5-carboxylate; N-Acetylaspartylglutamate; beta-Citryl-L-glutamate; N-Acetylaspartylglutamylglutamate

Related pathways:
Glycolysis / Gluconeogenesis; Citrate cycle (TCA cycle); Arginine biosynthesis; Purine metabolism; Pyrimidine metabolism; Glycine, serine and threonine metabolism; Monobactam biosynthesis; Lysine biosynthesis; Arginine and proline metabolism; Histidine metabolism; beta-Alanine metabolism; Cyanoamino acid metabolism; D-Amino acid metabolism; Glutathione metabolism; Amino sugar and nucleotide sugar metabolism; Pyruvate metabolism; Glyoxylate and dicarboxylate metabolism; Butanoate metabolism; C5-Branched dibasic acid metabolism; Nicotinate and nicotinamide metabolism; Pantothenate and CoA biosynthesis; Porphyrin metabolism; Nitrogen metabolism
